One subsystem of E. coli iJR904 (bioasp/meneco-pp), a genome-scale metabolic model of an organism or community that the file does not name: 8 reactions.
The model file names no subsystems; reactions are grouped by the subsystem or pathway that their identifiers have in BiGG, VMH, KEGG or MetaCyc, so a group may be only a fragment of its pathway.

reaction | equation | compartment | EC | gene rule | PMID
Aminoacetone:oxygen oxidoreductase(deaminating)(flavin-containing) | Aminoacetone + H2O + O2 -> Hydrogen peroxide + Methylglyoxal + Ammonium | cytosol | 1.4.3.21, 1.4.3.4, 1.4.3.6 | - | -
Aldose reductase (methylglyoxal) | H+ + Methylglyoxal + Nicotinamide adenine dinucleotide phosphate - reduced -> Acetol cytosol + Nicotinamide adenine dinucleotide phosphate | cytosol | 1.1.1, 1.1.1.- | - | -
Glyoxalase III | H2O + Methylglyoxal -> H+ + lac-D | cytosol | 4.2.1.130 | - | -
D-Lactaldehyde:NAD+ 1-oxidoreductase | H+ + Methylglyoxal + Nicotinamide adenine dinucleotide - reduced -> lald-D + Nicotinamide adenine dinucleotide | cytosol | 1.1.1.78, 1.1.1.79 | - | -
Lacaldehyde reductase (R-propane-1,2-diol forming) | H+ + lald-D + Nicotinamide adenine dinucleotide - reduced <-> Nicotinamide adenine dinucleotide + (R)-Propane-1,2-diol | cytosol | 1.1.1.77 | - | -
L-Lactaldehyde:NADP+ 1-oxidoreductase | H+ + Methylglyoxal + Nicotinamide adenine dinucleotide phosphate - reduced -> Nicotinamide adenine dinucleotide phosphate + lald-L | cytosol | 1.1.1.283, 1.2.1.49 | - | -
Lactoylglutathione lyase | Reduced glutathione + Methylglyoxal -> (R)-S-Lactoylglutathione | cytosol | 4.4.1.5 | - | -
Hydroxyacylglutathione hydrolase | H2O + (R)-S-Lactoylglutathione -> Reduced glutathione + H+ + lac-D | cytosol | 3.1.2.6 | - | -

Subsystem: Methylglyoxal Metabolism